Published model iSB619: Ubiquinone Biosynthesis
Organism: Staphylococcus aureus subsp. aureus N315
1 reaction and 1 gene.
The model file names no subsystems; reactions are grouped by the subsystem or pathway that their identifiers have in BiGG, VMH, KEGG or MetaCyc, so a group may be only a fragment of its pathway.

1. URFGTT, EC 2.1.1.163, 2.1.1.201
   2-Octaprenyl-6-methoxy-1,4-benzoquinone + S-Adenosyl-L-methionine => 2-Octaprenyl-3-methyl-6-methoxy-1,4-benzoquinone + S-Adenosyl-L-homocysteine + H+  (cytosol)
   Genes: SA1303